Vitamin B2 metabolism in Escherichia coli 180600
Subsystem of AGORA2 Escherichia coli 180600, a genome-scale metabolic model of Escherichia coli 180600, version 2.01. It holds 15 reactions and 17 genes.

1. 3,4-Dihydroxy-2-butanone-4-phosphate synthase, EC 4.1.99.12
   D-ribulose 5-phosphate(2-) => 3,4-dihydroxy-2-butanone 4-phosphate + Formate + H+  (cytosol)
   Genes: 1116105.3.3632_6.peg

2. riboflavin synthase, EC 2.5.1.9
   4-(1-D-Ribitylamino)-5-aminouracil + 3,4-dihydroxy-2-butanone 4-phosphate => 6,7-Dimethyl-8-(1-D-ribityl)lumazine + 2 H2O + phosphate  (cytosol)
   Genes: 1116105.3.746_8.peg

3. riboflavin synthase, EC 2.5.1.9
   2 6,7-Dimethyl-8-(1-D-ribityl)lumazine => 4-(1-D-Ribitylamino)-5-aminouracil + Riboflavin  (cytosol)
   Genes: 1116105.3.2068_10.peg

4. CTP:riboflavin 5-phosphotransferase
   CTP + Riboflavin <=> CDP + FMN + H+  (cytosol)
   Genes: WP_001297158.1

5. FMN Adenylyltransferase, EC 2.7.7.2
   ATP + FMN + H+ => FAD + Diphosphate  (cytosol)
   Genes: 1116105.3.366_19_17.peg

6. FMN reductase, EC 1.5.1.29
   FMN + H+ + NADH => Reduced FMN + NAD+  (cytosol)
   Genes: EC180600_RS06640 or WP_001028095.1

7. Riboflavin Kinase, EC 2.7.1.26
   ATP + Riboflavin => ADP + FMN + H+  (cytosol)
   Genes: 1116105.3.366_19_17.peg

8. diaminohydroxyphosphoribosylaminopryrimidine deaminase (25drapp), EC 3.5.4.26
   2,5-Diamino-6-(ribosylamino)-4-(3H)-pyrimidinone 5-phosphate + H2O + H+ => 5-Amino-6-(5-phosphoribosylamino)uracil + Ammonium  (cytosol)
   Genes: 1116105.3.745_2_5.peg

9. 5-amino-6-(5-phosphoribosylamino)uracil reductase, EC 1.1.1.193
   5-Amino-6-(5-phosphoribosylamino)uracil + H+ + NADPH => 5-Amino-6-(5-phosphoribitylamino)uracil + NADP+  (cytosol)
   Genes: 1116105.3.745_2_5.peg

10. pyrimidine phosphatase, EC 3.1.3.-
   5-Amino-6-(5-phosphoribitylamino)uracil + H2O => 4-(1-D-Ribitylamino)-5-aminouracil + phosphate  (cytosol)

11. Ferroxidase, EC 1.16.3.1
   4 Fe2+ + 4 H+ + O2 => 4 Fe3+ + 2 H2O  (cytosol)
   Genes: EC180600_RS05955

12. GTP cyclohydrolase II, EC 3.5.4.25
   GTP + 3 H2O => 2,5-Diamino-6-hydroxy-4-(5-phosphoribosylamino)-pyrimidine + Formate + 2 H+ + Diphosphate  (cytosol)
   Genes: 1116105.3.1698.peg

13. diaminohydroxyphosphoribosylaminopyrimidine deaminase, EC 3.5.4.26
   2,5-Diamino-6-hydroxy-4-(5-phosphoribosylamino)-pyrimidine + H2O + H+ => 5-Amino-6-(5-phosphoribosylamino)uracil + Ammonium  (cytosol)
   Genes: (EC180600_RS03810 and EC180600_RS03810) or (WP_001593227.1 or EC180600_RS17555)

14. GTP diphosphokinase, EC 2.7.6.5
   ATP + GTP => AMP + Guanosine 3-diphosphate 5-triphosphate + H+  (cytosol)
   Genes: EC180600_RS16955 or EC180600_RS21300

15. 5-Nucleotidase (dTMP), EC 3.1.3.35, 3.1.3.5, 3.1.3.89
   H2O + NMN => phosphate + N-Ribosylnicotinamide  (cytosol)
   Genes: EC180600_RS04145 or EC180600_RS23710